Cardiolipin Biosynthesis CL(i-15:0/16:0/20:0/i-21:0) (PW237732)

Organism: Homo sapiens
Category: Metabolic

Summary:
Cardiolipin (CL) is an important component of the inner mitochondrial membrane where it constitutes about 20% of the total lipid composition. It is essential for the optimal function of numerous enzymes that are involved in mitochondrial energy metabolism (Wikipedia). Cardiolipin biosynthesis occurs mainly in the mitochondria, but there also exists an alternative synthesis route for CDP-diacylglycerol that takes place in the endoplasmic reticulum. This second route may supplement this pathway. All membrane-localized enzymes are coloured dark green in the image. First, dihydroxyacetone phosphate (or glycerone phosphate) from glycolysis is used by the cytosolic enzyme glycerol-3-phosphate dehydrogenase [NAD(+)] to synthesize sn-glycerol 3-phosphate. Second, the mitochondrial outer membrane enzyme glycerol-3-phosphate acyltransferase esterifies an acyl-group to the sn-1 position of sn-glycerol 3-phosphate to form 1-acyl-sn-glycerol 3-phosphate (lysophosphatidic acid or LPA). Third, the enzyme 1-acyl-sn-glycerol-3-phosphate acyltransferase converts LPA into phosphatidic acid (PA or 1,2-diacyl-sn-glycerol 3-phosphate) by esterifying an acyl-group to the sn-2 position of the glycerol backbone. PA is then transferred to the inner mitochondrial membrane to continue cardiolipin synthesis. Fourth, magnesium-dependent phosphatidate cytidylyltransferase catalyzes the conversion of PA into CDP-diacylglycerol. Fifth, CDP-diacylglycerol--glycerol-3-phosphate 3-phosphatidyltransferase synthesizes phosphatidylglycerophosphate (PGP). Sixth, phosphatidylglycerophosphatase and protein-tyrosine phosphatase dephosphorylates PGP to form phosphatidylglycerol (PG). Last, cardiolipin synthase catalyzes the synthesis of cardiolipin by transferring a phosphatidyl group from a second CDP-diacylglycerol to PG. It requires a divalent metal cation cofactor.

Reactions among these elements:
1. Dihydroxyacetone phosphate + NADH => Glycerol 3-phosphate + NAD; catalyst: Glycerol-3-phosphate dehydrogenase [NAD(+)], cytoplasmic (GPD1)
2. Isopentadecanoyl-CoA + Glycerol 3-phosphate => Coenzyme A + LysoPA(i-15:0/0:0); catalyst: Glycerol-3-phosphate acyltransferase

Proteins:
Glycerol-3-phosphate dehydrogenase [NAD(+)], cytoplasmic (GPD1, P21695); 1-Acyl-sn-glycerol-3-phosphate acyltransferase epsilon (AGPAT5, Q9NUQ2); Phosphatidate cytidylyltransferase 2 (CDS2, O95674); CDP-diacylglycerol--glycerol-3-phosphate 3-phosphatidyltransferase, mitochondrial (PGS1, Q32NB8); Phosphatidylglycerophosphatase and protein-tyrosine phosphatase 1 (PTPMT1, Q8WUK0); Cardiolipin synthase (CRLS1, Q9UJA2); Glycerol-3-phosphate acyltransferase

Genes in the diagram:
GPAM

Metabolites:
Coenzyme A; Cytidine monophosphate; Cytidine triphosphate; Dihydroxyacetone phosphate; Glycerol 3-phosphate; Hydrogen Ion; Isopentadecanoyl-CoA; LysoPA(i-15:0/0:0); NAD; NADH; PA(i-15:0/16:0); PG(16:0/16:0); Phosphate; Pyrophosphate; Water

References:
PMID 16678169, PMID 21173190, PMID 22409430, PMID 16460752